S. aureus iSB619 (zakandrewking/Theseus): Citric Acid Cycle
Organism: Staphylococcus aureus subsp. aureus N315
14 reactions and 15 genes.

1. NAD transhydrogenase (NADTRHD), EC 1.6.1.1, 1.6.1.2, 1.6.1.3
   Nicotinamide adenine dinucleotide + Nicotinamide adenine dinucleotide phosphate - reduced -> Nicotinamide adenine dinucleotide - reduced + Nicotinamide adenine dinucleotide phosphate  (cytosol)

2. pyruvate carboxylase (PC), EC 6.4.1.1
   ATP + Bicarbonate + Pyruvate -> ADP + H+ + Oxaloacetate + Phosphate  (cytosol)
   Genes: SA0963

3. citrate synthase (CS), EC 2.3.3.1, 2.3.3.16, 2.3.3.3
   Acetyl-CoA + H2O + Oxaloacetate -> Citrate + Coenzyme A + H+  (cytosol)
   Genes: SA1518

4. aconitase (ACONT), EC 4.2.1.3
   Citrate <-> Isocitrate  (cytosol)
   Genes: SA1184

5. isocitrate dehydrogenase (NADP) (ICDHyr), EC 1.1.1.42
   Isocitrate + Nicotinamide adenine dinucleotide phosphate <-> 2-Oxoglutarate + CO2 + Nicotinamide adenine dinucleotide phosphate - reduced  (cytosol)
   Genes: SA1517

6. oxoglutarate dehydrogenase (lipoamide) (AKGDa), EC 1.2.4.2
   2-Oxoglutarate + H+ + Lipoamide -> CO2 + S-Succinyldihydrolipoamide  (cytosol)
   Genes: SA1245

7. oxoglutarate dehydrogenase (dihydrolipoamide S-succinyltransferase) (AKGDb), EC 2.3.1.61
   Coenzyme A + S-Succinyldihydrolipoamide -> Dihydrolipoamide + Succinyl-CoA  (cytosol)
   Genes: SA1244

8. succinyl-CoA synthetase (ADP-forming) (SUCOAS), EC 6.2.1.5
   ATP + Coenzyme A + Succinate <-> ADP + Phosphate + Succinyl-CoA  (cytosol)
   Genes: SA1089 and SA1088

9. malate dehydrogenase (MDH), EC 1.1.1.37
   L-Malate + Nicotinamide adenine dinucleotide <-> H+ + Nicotinamide adenine dinucleotide - reduced + Oxaloacetate  (cytosol)

10. phosphoenolpyruvate carboxykinase (PPCK), EC 4.1.1.49
   ATP + Oxaloacetate -> ADP + CO2 + Phosphoenolpyruvate  (cytosol)
   Genes: SA1609

11. Proline dehydrogenase (PROD2), EC 1.5.99.8
   Flavin adenine dinucleotide oxidized + L-Proline -> 1-Pyrroline-5-carboxylate + Flavin adenine dinucleotide reduced + H+  (cytosol)
   Genes: SA1585

12. succinate dehydrogenase (SUCD1), EC 1.3.99.1
   Flavin adenine dinucleotide oxidized + Succinate <-> Flavin adenine dinucleotide reduced + Fumarate  (cytosol)
   Genes: (SA0996) and (SA0995) and (SA0994)

13. fumarase (FUM), EC 4.2.1.2
   Fumarate + H2O <-> L-Malate  (cytosol)
   Genes: SA1669

14. Malate dehydrogenase (menaquinone 8 as acceptor) (MDH3), EC 1.1.99.16
   L-Malate + Menaquinone 8 -> Menaquinol 8 + Oxaloacetate  (cytosol)
   Genes: SA2400

Genes: SA1184, SA1245, SA1244, SA1518, SA1669, SA1517, SA2400, SA0963, SA1609, SA1585, SA0996, SA0995, SA0994, SA1089, SA1088